One subsystem of AGORA2 Helicobacter pylori R036d, a genome-scale metabolic model of Helicobacter pylori R036d, version 2.01: 6 reactions and 8 genes.
Reactions are grouped by the subsystem they have in other AGORA2 strains.

1. Acetate Coenzyme A Ligase (ADP-Forming), EC 6.2.1.13
   ATP + Coenzyme A + Propionate => ADP + hydrogenphosphate + Propanoyl-CoA  (cytoplasm)
   Genes: (OUI_RS04385 or WP_001175442.1) and unknown gene
   MetaNetX MNXR95221

2. S 2 Methyl 3 oxopropanoyl CoA pyruvate carboxyltransferase
   (S)-methylmalonyl-CoA(5-) + Pyruvate <=> Oxaloacetate + Propanoyl-CoA  (cytoplasm)
   Genes: WP_001124560.1 or OUI_RS04200
   MetaNetX MNXR84576

3. Malonyl CoA pyruvate carboxytransferase
   Malonyl-CoA + Pyruvate <=> Acetyl-CoA + Oxaloacetate  (cytoplasm)
   Genes: OUI_RS04200 or WP_001124560.1
   MetaNetX MNXR14578

4. ATP:branched-chain-fatty-acid 1-phosphotransferase
   ATP + proton + Isobutyrate, 2-Methylpropanoate <=> 2-Methylpropanoyl phosphate + ADP  (cytoplasm)
   Genes: WP_000909714.1

5. (S)-Methylmalonyl-CoA hydrolase
   Water + (S)-methylmalonyl-CoA(5-) <=> Methylmalonate + Coenzyme A + proton  (cytoplasm)
   Genes: OUI_RS07365
   MetaNetX MNXR84987

6. 3-Oxopropanoate:NADP+ oxidoreductase (decarboxylating, CoA-acetylating)
   Coenzyme A + 3-oxopropanoate + Nicotinamide adenine dinucleotide phosphate <=> proton + Malonyl-CoA + Nicotinamide adenine dinucleotide phosphate - reduced  (cytoplasm)
   Genes: OUI_RS08215 or WP_000861049.1
   MetaNetX MNXR8994

Subsystem: Propanoate metabolism